One subsystem of blankName (saracardoso/Metabolic_Models), a genome-scale metabolic model of Homo sapiens: 4034 reactions and 586 genes (part 2 of 22).

138. MAR06000
   acetoacetate [cytosol] + pyruvate [extracellular] => acetoacetate [extracellular] + pyruvate [cytosol]
   Genes: SLC16A8 or SLC16A6 or SLC16A7 or SLC16A3 or SLC16A1 or SLC16A4 or SLC16A5
   Evidence: PMID 12739169
   MetaNetX MNXR105475 Closed in the default model.

139. MAR04976
   acetoacetate [extracellular] + H+ [extracellular] => acetoacetate [cytosol] + H+ [cytosol]
   Genes: SLC16A8 or SLC16A6 or SLC16A7 or SLC16A3 or SLC16A1 or SLC16A4 or SLC16A5
   Evidence: PMID 12107270, 12739169, 12829793, 17173541, 17245649, 18305372, 18375207, 8476015, 8557697, 9786900
   MetaNetX MNXR95207 Closed in the default model.

140. MAR06002
   acetoacetate [cytosol] + formate [extracellular] => acetoacetate [extracellular] + formate [cytosol]
   Genes: SLC16A8 or SLC16A6 or SLC16A7 or SLC16A3 or SLC16A1 or SLC16A4 or SLC16A5
   Evidence: PMID 12739169
   MetaNetX MNXR105983 Closed in the default model.

141. MAR06005
   acetoacetate [cytosol] + retinoate [extracellular] <=> acetoacetate [extracellular] + retinoate [cytosol]
   Genes: SLC16A8 or SLC16A6 or SLC16A7 or SLC16A3 or SLC16A1 or SLC16A4 or SLC16A5
   Evidence: PMID 12739169
   MetaNetX MNXR105986

142. MAR06006
   2-hydroxybutyrate [cytosol] + acetoacetate [extracellular] => 2-hydroxybutyrate [extracellular] + acetoacetate [cytosol]
   Genes: SLC16A8 or SLC16A6 or SLC16A7 or SLC16A3 or SLC16A1 or SLC16A4 or SLC16A5
   Evidence: PMID 12739169
   MetaNetX MNXR105987 Closed in the default model.

143. MAR08075
   2-hydroxybutyrate [extracellular] + H+ [extracellular] => 2-hydroxybutyrate [cytosol] + H+ [cytosol]
   Genes: SLC16A7 or SLC16A3 or SLC16A1
   MetaNetX MNXR94797

144. MAR06009
   2-hydroxybutyrate [cytosol] + formate [extracellular] => 2-hydroxybutyrate [extracellular] + formate [cytosol]
   Genes: SLC16A8 or SLC16A6 or SLC16A7 or SLC16A3 or SLC16A1 or SLC16A4 or SLC16A5
   Evidence: PMID 12739169
   MetaNetX MNXR105990 Closed in the default model.

145. MAR06016
   formate [cytosol] + pyruvate [extracellular] <=> formate [extracellular] + pyruvate [cytosol]
   Genes: SLC16A8 or SLC16A6 or SLC16A7 or SLC16A3 or SLC16A1 or SLC16A4 or SLC16A5
   Evidence: PMID 12739169
   MetaNetX MNXR105997

146. MAR06023
   AKG [cytosol] + formate [extracellular] => AKG [extracellular] + formate [cytosol]
   Genes: SLC16A8 or SLC16A6 or SLC16A7 or SLC16A3 or SLC16A1 or SLC16A4 or SLC16A5
   Evidence: PMID 12739169
   MetaNetX MNXR106004 Closed in the default model.

147. MAR05992
   AKG [extracellular] + 3 Na+ [extracellular] => AKG [cytosol] + 3 Na+ [cytosol]
   Genes: SLC13A3
   Evidence: PMID 12739168, 12915942
   MetaNetX MNXR95662 Closed in the default model.

148. MAR06024
   AKG [cytosol] + propanoate [extracellular] => AKG [extracellular] + propanoate [cytosol]
   Genes: SLC16A8 or SLC16A6 or SLC16A7 or SLC16A3 or SLC16A1 or SLC16A4 or SLC16A5
   Evidence: PMID 12739169
   MetaNetX MNXR106005 Closed in the default model.

149. MAR06029
   (R)-3-hydroxybutanoate [cytosol] + AKG [extracellular] => (R)-3-hydroxybutanoate [extracellular] + AKG [cytosol]
   Genes: SLC16A8 or SLC16A6 or SLC16A7 or SLC16A3 or SLC16A1 or SLC16A4 or SLC16A5
   Evidence: PMID 12739169
   MetaNetX MNXR106010 Closed in the default model.

150. MAR06025
   acetoacetate [extracellular] + AKG [cytosol] => acetoacetate [cytosol] + AKG [extracellular]
   Genes: SLC16A8 or SLC16A6 or SLC16A7 or SLC16A3 or SLC16A1 or SLC16A4 or SLC16A5
   Evidence: PMID 12739169
   MetaNetX MNXR106006 Closed in the default model.

151. MAR06003
   acetoacetate [cytosol] + propanoate [extracellular] => acetoacetate [extracellular] + propanoate [cytosol]
   Genes: SLC16A8 or SLC16A6 or SLC16A7 or SLC16A3 or SLC16A1 or SLC16A4 or SLC16A5
   Evidence: PMID 12739169
   MetaNetX MNXR105984 Closed in the default model.

152. MAR06047
   (R)-3-hydroxybutanoate [cytosol] + acetoacetate [extracellular] => (R)-3-hydroxybutanoate [extracellular] + acetoacetate [cytosol]
   Genes: SLC16A8 or SLC16A6 or SLC16A7 or SLC16A3 or SLC16A1 or SLC16A4 or SLC16A5
   Evidence: PMID 12739169
   MetaNetX MNXR106028 Closed in the default model.

153. MAR06046
   acetoacetate [cytosol] + butyrate [extracellular] => acetoacetate [extracellular] + butyrate [cytosol]
   Genes: SLC16A8 or SLC16A6 or SLC16A7 or SLC16A3 or SLC16A1 or SLC16A4 or SLC16A5
   Evidence: PMID 12739169
   MetaNetX MNXR106027 Closed in the default model.

154. MAR06019
   butyrate [cytosol] + pyruvate [extracellular] => butyrate [extracellular] + pyruvate [cytosol]
   Genes: SLC16A8 or SLC16A6 or SLC16A7 or SLC16A3 or SLC16A1 or SLC16A4 or SLC16A5
   Evidence: PMID 12739169
   MetaNetX MNXR106000 Closed in the default model.

155. MAR00155
   butyrate [extracellular] => butyrate [cytosol]
   Genes: SLC27A6 or FABP3 or SLC27A1 or CD36 or SLC27A3 or FABP2 or FABP1 or FABP7 or FABP5 or SLC27A4 or FABP6 or FABP4 or FABP12 or FABP9 Closed in the default model.

156. MAR06039
   butyrate [cytosol] + formate [extracellular] => butyrate [extracellular] + formate [cytosol]
   Genes: SLC16A8 or SLC16A6 or SLC16A7 or SLC16A3 or SLC16A1 or SLC16A4 or SLC16A5
   Evidence: PMID 12739169
   MetaNetX MNXR106020 Closed in the default model.

157. MAR06012
   2-hydroxybutyrate [cytosol] + butyrate [extracellular] => 2-hydroxybutyrate [extracellular] + butyrate [cytosol]
   Genes: SLC16A8 or SLC16A6 or SLC16A7 or SLC16A3 or SLC16A1 or SLC16A4 or SLC16A5
   Evidence: PMID 12739169
   MetaNetX MNXR105993 Closed in the default model.

158. MAR06043
   butyrate [cytosol] + propanoate [extracellular] => butyrate [extracellular] + propanoate [cytosol]
   Genes: SLC16A8 or SLC16A6 or SLC16A7 or SLC16A3 or SLC16A1 or SLC16A4 or SLC16A5
   Evidence: PMID 12739169
   MetaNetX MNXR106024 Closed in the default model.

159. MAR06027
   AKG [cytosol] + butyrate [extracellular] => AKG [extracellular] + butyrate [cytosol]
   Genes: SLC16A8 or SLC16A6 or SLC16A7 or SLC16A3 or SLC16A1 or SLC16A4 or SLC16A5
   Evidence: PMID 12739169
   MetaNetX MNXR106008 Closed in the default model.

160. MAR06030
   2-hydroxybutyrate [cytosol] + AKG [extracellular] => 2-hydroxybutyrate [extracellular] + AKG [cytosol]
   Genes: SLC16A8 or SLC16A6 or SLC16A7 or SLC16A3 or SLC16A1 or SLC16A4 or SLC16A5
   Evidence: PMID 12739169
   MetaNetX MNXR106011 Closed in the default model.

161. MAR06026
   AKG [cytosol] + L-lactate [extracellular] => AKG [extracellular] + L-lactate [cytosol]
   Genes: SLC16A8 or SLC16A6 or SLC16A7 or SLC16A3 or SLC16A1 or SLC16A4 or SLC16A5
   Evidence: PMID 12739169
   MetaNetX MNXR106007 Closed in the default model.

162. Transport of 2-Oxoadipate by Alpha-Ketoglutarate Antiport, EC 3.1.1.4
   2-oxoadipate [cytosol] + AKG [extracellular] <=> AKG [cytosol] + 2-oxoadipate [extracellular]

163. MAR06028
   AKG [cytosol] + retinoate [extracellular] => AKG [extracellular] + retinoate [cytosol]
   Genes: SLC16A8 or SLC16A6 or SLC16A7 or SLC16A3 or SLC16A1 or SLC16A4 or SLC16A5
   Evidence: PMID 12739169
   MetaNetX MNXR106009 Closed in the default model.

164. Transport of Homovanillate by Oat3
   AKG [extracellular] + homovanillate [cytosol] => AKG [cytosol] + homovanillate [extracellular]
   Genes: SLC22A8
   Evidence: PMID 11967025, 12679720, 21865262 Closed in the default model.

165. MAR09623
   AKG [cytosol] + dehydroepiandrosterone sulfate [extracellular] => AKG [extracellular] + dehydroepiandrosterone sulfate [cytosol]
   Genes: SLC22A7 or SLC22A11 Closed in the default model.

166. Transport of 3-Hydroxy-Glutarate, Extracellular, Antiport
   AKG [extracellular] + 3-Hydroxy-Glutarate [cytosol] => AKG [cytosol] + 3-Hydroxy-Glutarate [extracellular]
   Genes: SLC22A8 Closed in the default model.

167. MAR09624
   AKG [cytosol] + estrone 3-sulfate [extracellular] => AKG [extracellular] + estrone 3-sulfate [cytosol]
   Genes: SLC22A7 or SLC22A11 Closed in the default model.

168. Transport of 2-Hydroxy-Glutarate, Extracellular, Antiport
   AKG [extracellular] + 2-Hydroxy-Glutarate [cytosol] => AKG [cytosol] + 2-Hydroxy-Glutarate [extracellular]
   Genes: SLC22A8 Closed in the default model.

169. MAR08022
   AKG [cytosol] + L-2-aminoadipate [mitochondria] => AKG [mitochondria] + L-2-aminoadipate [cytosol]
   Genes: SLC25A21
   MetaNetX MNXR94780 Closed in the default model.

170. MAR04852
   AKG [cytosol] + malate [mitochondria] <=> AKG [mitochondria] + malate [cytosol]
   Genes: SLC25A11
   Evidence: PMID 14598172, 17173541, 18406340, 10585886, 4424886, 4441366, 5099217, 8329439
   MetaNetX MNXR95659

171. MAR06286
   AKG [mitochondria] + citrate [cytosol] + H+ [cytosol] => AKG [cytosol] + citrate [mitochondria] + H+ [mitochondria]
   Genes: SLC25A1
   Evidence: PMID 14598172
   MetaNetX MNXR106262

172. MAR04851
   AKG [cytosol] + succinate [mitochondria] => AKG [mitochondria] + succinate [cytosol]
   Genes: SLC25A10
   Evidence: PMID 14598172, 17173541, 18406340, 10585886, 4424886, 4441366, 5099217, 8329439
   MetaNetX MNXR105393 Closed in the default model.

173. MAR06289
   AKG [mitochondria] + H+ [cytosol] + isocitrate [cytosol] => AKG [cytosol] + H+ [mitochondria] + isocitrate [mitochondria]
   Genes: SLC25A1
   Evidence: PMID 14598172
   MetaNetX MNXR106265

174. MAR06330
   AKG [cytosol] + Pi [mitochondria] => AKG [mitochondria] + Pi [cytosol]
   Genes: SLC25A10
   Evidence: PMID 14598172, 10585886, 4424886, 4441366, 5099217, 8329439
   MetaNetX MNXR106292 Closed in the default model.

175. MAR06293
   AKG [mitochondria] + cis-aconitate [cytosol] + H+ [cytosol] => AKG [cytosol] + cis-aconitate [mitochondria] + H+ [mitochondria]
   Genes: SLC25A1
   Evidence: PMID 14598172
   MetaNetX MNXR106269

176. MAR00713
   AKG [cytosol] + isocitrate [peroxisome] => AKG [peroxisome] + isocitrate [cytosol]
   Genes: HIF1A
   Evidence: PMID 16919238, 14598172, 18406340, 8132483, 16919238, 17173541
   MetaNetX MNXR95658

177. MAR04972
   citrate [cytosol] + isocitrate [mitochondria] <=> citrate [mitochondria] + isocitrate [cytosol]
   Genes: SLC25A1
   Evidence: PMID 14598172
   MetaNetX MNXR96755

178. MAR04964
   citrate [mitochondria] + H+ [mitochondria] + malate [cytosol] => citrate [cytosol] + H+ [cytosol] + malate [mitochondria]
   Genes: SLC25A1
   Evidence: PMID 14598172, 18406340, 8132483, 16919238, 17173541
   MetaNetX MNXR96753

179. MAR04971
   citrate [mitochondria] + PEP [cytosol] <=> citrate [cytosol] + PEP [mitochondria]
   Genes: SLC25A1
   Evidence: PMID 14598172
   MetaNetX MNXR96754

180. MAR06276
   cis-aconitate [cytosol] + citrate [mitochondria] <=> cis-aconitate [mitochondria] + citrate [cytosol]
   Genes: SLC25A1
   Evidence: PMID 14598172
   MetaNetX MNXR106253

181. MAR06277
   cis-aconitate [cytosol] + isocitrate [mitochondria] <=> cis-aconitate [mitochondria] + isocitrate [cytosol]
   Genes: SLC25A1
   Evidence: PMID 14598172
   MetaNetX MNXR106254

182. MAR06298
   cis-aconitate [mitochondria] + PEP [cytosol] <=> cis-aconitate [cytosol] + PEP [mitochondria]
   Genes: SLC25A1
   Evidence: PMID 14598172
   MetaNetX MNXR106274

183. MAR06294
   cis-aconitate [cytosol] + H+ [cytosol] + succinate [mitochondria] => cis-aconitate [mitochondria] + H+ [mitochondria] + succinate [cytosol]
   Genes: SLC25A1
   Evidence: PMID 14598172
   MetaNetX MNXR106270

184. Mitochondrial Carrier (Mc) Tcdb:2.A.29.7.2
   AKG [cytosol] + cis-aconitate [mitochondria] <=> AKG [mitochondria] + cis-aconitate [cytosol]
   Genes: SLC25A1
   Evidence: PMID 14598172, 16919238, 17173541, 18406340, 8132483
   MetaNetX MNXR106258

185. Mitochondrial Carrier (Mc) Tcdb:2.A.29.7.2
   AKG [cytosol] + isocitrate [mitochondria] <=> AKG [mitochondria] + isocitrate [cytosol]
   Genes: SLC25A1
   Evidence: PMID 14598172, 16919238, 17173541, 18406340, 8132483
   MetaNetX MNXR95658

186. Mitochondrial Carrier (Mc) Tcdb:2.A.29.7.2
   AKG [cytosol] + citrate [mitochondria] <=> AKG [mitochondria] + citrate [cytosol]
   Genes: SLC25A1
   Evidence: PMID 14598172, 16919238, 17173541, 18406340, 8132483
   MetaNetX MNXR95654

187. MAR06287
   citrate [cytosol] + H+ [cytosol] + succinate [mitochondria] => citrate [mitochondria] + H+ [mitochondria] + succinate [cytosol]
   Genes: SLC25A1
   Evidence: PMID 14598172
   MetaNetX MNXR106263

188. MAR04957
   citrate [mitochondria] => citrate [cytosol] Closed in the default model.

189. MAR06288
   citrate [cytosol] + H+ [cytosol] + oxalate [mitochondria] => citrate [mitochondria] + H+ [mitochondria] + oxalate [cytosol]
   Genes: SLC25A1
   Evidence: PMID 14598172
   MetaNetX MNXR106264

190. Citrate Transport, Mitochondrial, EC 4.2.1.56
   citrate [cytosol] + malate [mitochondria] <=> citrate [mitochondria] + malate [cytosol]
   Genes: SLC25A1
   Evidence: PMID 14598172
   MetaNetX MNXR96753

191. Mitochondrial Carrier (Mc) Tcdb:2.A.29.7.2
   citrate [cytosol] + succinate [mitochondria] <=> citrate [mitochondria] + succinate [cytosol]
   Genes: SLC25A1
   Evidence: PMID 14598172, 16919238, 17173541, 18406340, 8132483
   Rhea 28838, 28835; MetaNetX MNXR96752

192. Mitochondrial Carrier (Mc) Tcdb:2.A.29.7.2
   citrate [mitochondria] + oxalate [cytosol] <=> citrate [cytosol] + oxalate [mitochondria]
   Genes: SLC25A1
   Evidence: PMID 14598172, 16919238, 17173541, 18406340, 8132483
   MetaNetX MNXR106255

193. MAR06292
   H+ [cytosol] + isocitrate [cytosol] + oxalate [mitochondria] => H+ [mitochondria] + isocitrate [mitochondria] + oxalate [cytosol]
   Genes: SLC25A1
   Evidence: PMID 14598172
   MetaNetX MNXR106268

194. MAR06297
   isocitrate [mitochondria] + PEP [cytosol] <=> isocitrate [cytosol] + PEP [mitochondria]
   Genes: SLC25A1
   Evidence: PMID 14598172
   MetaNetX MNXR106273

195. MAR06290
   H+ [cytosol] + isocitrate [cytosol] + succinate [mitochondria] => H+ [mitochondria] + isocitrate [mitochondria] + succinate [cytosol]
   Genes: SLC25A1
   Evidence: PMID 14598172
   MetaNetX MNXR106266

196. Mitochondrial Carrier (Mc) Tcdb:2.A.29.7.2
   isocitrate [mitochondria] + malate [cytosol] <=> isocitrate [cytosol] + malate [mitochondria]
   Genes: SLC25A1
   Evidence: PMID 14598172, 16919238, 17173541, 18406340, 8132483
   MetaNetX MNXR101344

197. MAR06291
   H+ [cytosol] + isocitrate [cytosol] + malate [mitochondria] => H+ [mitochondria] + isocitrate [mitochondria] + malate [cytosol]
   Genes: SLC25A1
   Evidence: PMID 14598172
   MetaNetX MNXR106267

198. Mitochondrial Carrier (Mc) Tcdb:2.A.29.7.2
   isocitrate [mitochondria] + succinate [cytosol] <=> isocitrate [cytosol] + succinate [mitochondria]
   Genes: SLC25A1
   Evidence: PMID 14598172, 16919238, 17173541, 18406340, 8132483
   MetaNetX MNXR106256

199. MAR06986
   isocitrate [cytosol] <=> isocitrate [peroxisome]

200. Mitochondrial Carrier (Mc) Tcdb:2.A.29.7.2
   isocitrate [mitochondria] + oxalate [cytosol] <=> isocitrate [cytosol] + oxalate [mitochondria]
   Genes: SLC25A1
   Evidence: PMID 14598172, 16919238, 17173541, 18406340, 8132483
   MetaNetX MNXR106257

201. Transport of Isocitrate
   isocitrate [extracellular] <=> isocitrate [cytosol]

202. MAR06296
   cis-aconitate [cytosol] + H+ [cytosol] + oxalate [mitochondria] => cis-aconitate [mitochondria] + H+ [mitochondria] + oxalate [cytosol]
   Genes: SLC25A1
   Evidence: PMID 14598172
   MetaNetX MNXR106272

203. Mitochondrial Carrier (Mc) Tcdb:2.A.29.7.2
   cis-aconitate [mitochondria] + succinate [cytosol] <=> cis-aconitate [cytosol] + succinate [mitochondria]
   Genes: SLC25A1
   Evidence: PMID 14598172, 16919238, 17173541, 18406340, 8132483
   MetaNetX MNXR106259

204. MAR06295
   cis-aconitate [cytosol] + H+ [cytosol] + malate [mitochondria] => cis-aconitate [mitochondria] + H+ [mitochondria] + malate [cytosol]
   Genes: SLC25A1
   Evidence: PMID 14598172
   MetaNetX MNXR106271

205. Mitochondrial Carrier (Mc) Tcdb:2.A.29.7.2
   cis-aconitate [mitochondria] + malate [cytosol] <=> cis-aconitate [cytosol] + malate [mitochondria]
   Genes: SLC25A1
   Evidence: PMID 14598172, 16919238, 17173541, 18406340, 8132483
   MetaNetX MNXR106260

206. Mitochondrial Carrier (Mc) Tcdb:2.A.29.7.2
   cis-aconitate [mitochondria] + oxalate [cytosol] <=> cis-aconitate [cytosol] + oxalate [mitochondria]
   Genes: SLC25A1
   Evidence: PMID 14598172, 16919238, 17173541, 18406340, 8132483
   MetaNetX MNXR106261

207. Transport of Cis-Aconitate, Extracellular
   cis-aconitate [cytosol] + 3 Na+ [cytosol] => 3 Na+ [extracellular] + cis-aconitate [extracellular] Closed in the default model.

208. MAR03949
   malate [mitochondria] + OAA [cytosol] => malate [cytosol] + OAA [mitochondria]
   MetaNetX MNXR101346 Closed in the default model.

209. MAR04855
   fumarate [cytosol] + malate [mitochondria] <=> fumarate [mitochondria] + malate [cytosol]
   Genes: SLC25A11
   Evidence: PMID 14598172, 17173541, 18406340, 10585886, 4424886, 4441366, 5099217, 8329439
   MetaNetX MNXR105394

210. MAR04865
   malate [cytosol] + Pi [mitochondria] => malate [mitochondria] + Pi [cytosol]
   Genes: SLC25A10
   Evidence: PMID 14598172, 10585886, 4424886, 4441366, 5099217, 8329439
   MetaNetX MNXR101374 Closed in the default model.

211. MAR04867
   malate [cytosol] + sulfate [mitochondria] => malate [mitochondria] + sulfate [cytosol]
   Genes: SLC25A10
   Evidence: PMID 14598172, 10585886, 4424886, 4441366, 5099217, 8329439
   MetaNetX MNXR101349 Closed in the default model.

212. MAR01913
   2 ATP [cytosol] + 2 H2O [cytosol] + sulfate [cytosol] => 2 ADP [cytosol] + 2 H+ [cytosol] + 2 Pi [cytosol] + sulfate [extracellular]
   Evidence: PMID 15297262
   MetaNetX MNXR105437 Closed in the default model.

213. MAR01914
   HCO3- [cytosol] + sulfate [extracellular] => HCO3- [extracellular] + sulfate [cytosol]
   Genes: SLC26A3 or SLC26A8 or SLC26A1 or SLC26A7 or SLC26A2 or SLC26A9 or SLC26A11
   Evidence: PMID 12759755 Closed in the default model.

214. Bicarbonate Transport (HCl/ (Hcl/NaHCO3 Exchange)
   chloride [cytosol] + H+ [cytosol] + HCO3- [extracellular] + Na+ [extracellular] <=> chloride [extracellular] + H+ [extracellular] + HCO3- [cytosol] + Na+ [cytosol]
   Genes: SLC4A8 or SLC4A10
   Evidence: PMID 14722772
   MetaNetX MNXR101904

215. MAR04956
   2 chloride [extracellular] + K+ [extracellular] + Na+ [extracellular] => 2 chloride [cytosol] + K+ [cytosol] + Na+ [cytosol]
   Genes: SLC12A2 or SLC12A1
   Evidence: PMID 12739168, 8640224
   MetaNetX MNXR101968

216. MAR05990
   chloride [cytosol] + K+ [cytosol] => chloride [extracellular] + K+ [extracellular]
   Genes: SLC12A7 or SLC12A4 or SLC12A5 or SLC12A6
   Evidence: PMID 12739168, 8663127
   MetaNetX MNXR100930 Closed in the default model.

217. MAR05454
   chloride [extracellular] + 2 Na+ [extracellular] + taurine [extracellular] => chloride [cytosol] + 2 Na+ [cytosol] + taurine [cytosol]
   Genes: SLC6A6
   Evidence: PMID 12719981

218. Betaine Transport by Bgt
   betaine [extracellular] + chloride [extracellular] + Na+ [extracellular] <=> betaine [cytosol] + chloride [cytosol] + Na+ [cytosol]
   Genes: SLC6A12

219. MAR08890
   betaine [cytosol] <=> betaine [mitochondria]
   MetaNetX MNXR100317

220. GABA Transport by Bgt
   4-aminobutyrate [extracellular] + chloride [extracellular] + Na+ [extracellular] <=> 4-aminobutyrate [cytosol] + chloride [cytosol] + Na+ [cytosol]
   Genes: SLC6A12

221. MAR07738
   3 4-aminobutyrate [cytosol] + ATP [cytosol] + H2O [cytosol] => 3 4-aminobutyrate [extracellular] + ADP [cytosol] + H+ [cytosol] + Pi [cytosol]
   Genes: SLC32A1
   MetaNetX MNXR99916 Closed in the default model.

222. MAR04691
   4-aminobutyrate [extracellular] + 2 Na+ [extracellular] => 4-aminobutyrate [cytosol] + 2 Na+ [cytosol]
   Genes: SLC6A13 or SLC6A12 or SLC6A11 or SLC6A1 Closed in the default model.

223. MAR04692
   4-aminobutyrate [cytosol] <=> 4-aminobutyrate [mitochondria]
   MetaNetX MNXR94993

224. GABA Secretion via Secretory Vesicle (ATP Driven)
   4-aminobutyrate [cytosol] + ATP [cytosol] + H2O [cytosol] => 4-aminobutyrate [extracellular] + ADP [cytosol] + H+ [cytosol] + Pi [cytosol]
   Genes: SLC32A1
   Evidence: PMID 12750892, 15383652
   MetaNetX MNXR99916 Closed in the default model.

225. MAR08354
   4-aminobutyrate [extracellular] + H+ [extracellular] => 4-aminobutyrate [cytosol] + H+ [cytosol]
   Genes: SLC36A1
   MetaNetX MNXR94994 Closed in the default model.

226. MAR09604
   4-aminobutyrate [extracellular] + 2 chloride [extracellular] + 3 Na+ [extracellular] => 4-aminobutyrate [cytosol] + 2 chloride [cytosol] + 3 Na+ [cytosol]
   Genes: SLC6A12 Closed in the default model.

227. Transport of L-Cysteate, Taurine Transport System
   chloride [extracellular] + 2 Na+ [extracellular] + L-cysteate [extracellular] <=> chloride [cytosol] + L-cysteate [cytosol] + 2 Na+ [cytosol]
   Evidence: PMID 4716833

228. 2-Methylbutyrylglycine Transport, Extracellular
   chloride [cytosol] + 3 Na+ [cytosol] + 2-methylbutyrylglycine [cytosol] => chloride [extracellular] + 3 Na+ [extracellular] + 2-methylbutyrylglycine [extracellular]
   Genes: SLC6A5
   Evidence: PMID 16899062, 2345678, 15817498, 12719981 Closed in the default model.

229. MAR05455
   chloride [extracellular] + glycine [extracellular] + 2 Na+ [extracellular] => chloride [cytosol] + glycine [cytosol] + 2 Na+ [cytosol]
   Genes: SLC6A9 or SLC6A14
   Evidence: PMID 12719981 Closed in the default model.

230. 3-Methyl-Crotonyl-Glycine Transport, Extracellular
   chloride [cytosol] + 3 Na+ [cytosol] + 3-methylcrotonoylglycine [cytosol] => chloride [extracellular] + 3 Na+ [extracellular] + 3-methylcrotonoylglycine [extracellular]
   Genes: SLC6A5
   Evidence: PMID 20649585, 12719981 Closed in the default model.

231. MAR05457
   chloride [extracellular] + glycine [extracellular] + 3 Na+ [extracellular] => chloride [cytosol] + glycine [cytosol] + 3 Na+ [cytosol]
   Genes: SLC6A5 Closed in the default model.

232. Isovalerylglycine Transport, Extracellular
   chloride [cytosol] + 3 Na+ [cytosol] + isovalerylglycine [cytosol] <=> chloride [extracellular] + 3 Na+ [extracellular] + isovalerylglycine [extracellular]
   Genes: SLC6A5
   Evidence: PMID 20649585, 12719981

233. MAR06058
   chloride [extracellular] => chloride [cytosol]
   Genes: SLC26A7 or SLC26A9
   Evidence: PMID 12811560
   Rhea 29825, 29823; MetaNetX MNXR96797 Closed in the default model.

234. CLCFTRtm
   chloride [cytosol] => chloride [mitochondria]
   Rhea 29826, 29823 Closed in the default model.

235. Chloride Hydroxide Mitochondrial Transport
   hydroxide [cytosol] + chloride [mitochondria] => chloride [cytosol] + hydroxide [mitochondria] Closed in the default model.

236. MAR08747
   2 hydroxide [mitochondria] + thiamin-PP [cytosol] => 2 hydroxide [cytosol] + thiamin-PP [mitochondria]
   MetaNetX MNXR104824 Closed in the default model.

237. MAR06533
   2 chloride [extracellular] + hydroxide [cytosol] => 2 chloride [cytosol] + hydroxide [extracellular]
   Genes: SLC26A6 Closed in the default model.

238. MAR07682
   5-formyl-THF [cytosol] + hydroxide [extracellular] <=> 5-formyl-THF [extracellular] + hydroxide [cytosol]
   Genes: SLC19A1
   Evidence: PMID 9602167
   MetaNetX MNXR95074

239. 5-Formyltetrahydrofolate Transport via Anion Exchange
   5-formyl-THF [extracellular] + H2O [cytosol] <=> 5-formyl-THF [cytosol] + H2O [extracellular]
   Genes: SLC19A1
   Evidence: PMID 11375437, 14770311
   MetaNetX MNXR95074

240. MAR07686
   hydroxide [cytosol] + thiamin-P [extracellular] => hydroxide [extracellular] + thiamin-P [cytosol]
   Genes: SLC19A1
   Evidence: PMID 9602167
   MetaNetX MNXR104822 Closed in the default model.

241. MAR07683
   5-methyl-THF [cytosol] + hydroxide [extracellular] => 5-methyl-THF [extracellular] + hydroxide [cytosol]
   Genes: SLC19A1
   Evidence: PMID 9602167
   MetaNetX MNXR95089 Closed in the default model.

242. 5-Methyltetrahydrofolate Transport via Anion Exchange
   5-methyl-THF [extracellular] + H2O [cytosol] <=> 5-methyl-THF [cytosol] + H2O [extracellular]
   Genes: SLC19A1
   Evidence: PMID 11375437, 14770311
   MetaNetX MNXR95089

243. MAR03916
   5-methyl-THF [cytosol] => 5-methyl-THF [extracellular]
   Genes: FOLR1 or FOLR3
   MetaNetX MNXR95088 Closed in the default model.

244. MAR08745
   hydroxide [cytosol] + thiamin-P [mitochondria] => hydroxide [mitochondria] + thiamin-P [cytosol]
   MetaNetX MNXR104822 Closed in the default model.

245. Thiamine Monophosphate Transport, Mitochondrial
   H2O [mitochondria] + thiamin-P [cytosol] => H2O [cytosol] + thiamin-P [mitochondria]
   Evidence: PMID 12014993, 9755848
   MetaNetX MNXR104822 Closed in the default model.

246. Hydroxyprogesterone Transport, Antiport
   20alpha-hydroxy-4-pregnen-3-one [extracellular] + hydroxide [cytosol] => 20alpha-hydroxy-4-pregnen-3-one [cytosol] + hydroxide [extracellular]
   Genes: SLC19A1
   Evidence: PMID 17687501 Closed in the default model.

247. MAR07977
   20alpha-hydroxy-4-pregnen-3-one [cytosol] <=> 20alpha-hydroxy-4-pregnen-3-one [extracellular]
   MetaNetX MNXR95899

248. Hydroxyprogesterone Transport, Active
   20alpha-hydroxy-4-pregnen-3-one [extracellular] + ATP [cytosol] + H2O [cytosol] + Na+ [extracellular] => 20alpha-hydroxy-4-pregnen-3-one [cytosol] + ADP [cytosol] + H+ [cytosol] + Na+ [cytosol] + Pi [cytosol]
   Evidence: PMID 14980004 Closed in the default model.

249. MAR07684
   folate [cytosol] + hydroxide [extracellular] => folate [extracellular] + hydroxide [cytosol]
   Genes: SLC19A1
   Evidence: PMID 9602167
   MetaNetX MNXR99613 Closed in the default model.

250. MAR05007
   folate [extracellular] => folate [cytosol]
   Genes: FOLR1 or FOLR3 or FOLR2
   Evidence: PMID 14739191, 14977409, 14998787, 16109384, 16171773, 16750224
   MetaNetX MNXR105408 Closed in the default model.

251. MAR05006
   folate [cytosol] => folate [mitochondria]
   Evidence: PMID 14739191, 14977409, 14998787, 16109384, 16171773, 16750224
   MetaNetX MNXR105408

252. Folate Transport by ABCa11
   ATP [cytosol] + folate [cytosol] + H2O [cytosol] => ADP [cytosol] + folate [extracellular] + H+ [cytosol] + Pi [cytosol]
   Genes: ABCB4 or ABCC2 or ABCC1 or ABCC5 or ABCG2 or ABCC11 or ABCC4 Closed in the default model.

253. Folate Transport via Anion Antiport, EC 3.1.3.11
   folate [extracellular] + H2O [cytosol] => folate [cytosol] + H2O [extracellular]
   Genes: SLC19A1
   Evidence: PMID 11375437, 14770311
   MetaNetX MNXR99613 Closed in the default model.

254. Folate Transport by Oats
   folate [extracellular] + sulfate [cytosol] <=> folate [cytosol] + sulfate [extracellular]
   Genes: SLC22A7 or SLC22A8 or SLC22A11

255. MAR04946
   2 HCO3- [cytosol] + sulfate [extracellular] => 2 HCO3- [extracellular] + sulfate [cytosol]
   Genes: SLC26A3 or SLC26A8 or SLC26A1 or SLC26A7 or SLC26A2 or SLC26A9 or SLC26A11
   Evidence: PMID 12759755
   MetaNetX MNXR104463 Closed in the default model.

256. Transport of Phosphoenolpyruvate, EC 1.5.1.2
   HCO3- [extracellular] + PEP [cytosol] <=> HCO3- [cytosol] + PEP [extracellular]

257. MAR01900
   HCO3- [cytosol] + noradrenaline [extracellular] + S-glutathionyl-ethacrynic acid [cytosol] => HCO3- [extracellular] + noradrenaline [cytosol] + S-glutathionyl-ethacrynic acid [extracellular]
   Genes: SLC7A9 or SLCO1A2 or SLCO1B3
   Evidence: PMID 14579113
   MetaNetX MNXR106302 Closed in the default model.

258. Transport of Deoxycholate, Antiport with Bicarbonate
   3alpha,12alpha-dihydroxy-5beta-cholanate [cytosol] + HCO3- [extracellular] => HCO3- [cytosol] + 3alpha,12alpha-dihydroxy-5beta-cholanate [extracellular]
   Evidence: PMID 9334206 Closed in the default model.

259. MAR01901
   glutathionyl-leukotriene C4 [cytosol] + HCO3- [cytosol] + serotonin [extracellular] => glutathionyl-leukotriene C4 [extracellular] + HCO3- [extracellular] + serotonin [cytosol]
   Genes: SLC7A9 or SLCO1A2 or SLCO1B3
   Evidence: PMID 14579113
   MetaNetX MNXR106303 Closed in the default model.

260. Transport of Taurodeoxycholate, Antiport with Bicarbonate
   HCO3- [extracellular] + taurodeoxycholate [cytosol] => HCO3- [cytosol] + taurodeoxycholate [extracellular]
   Evidence: PMID 9334206 Closed in the default model.

261. MAR01902
   HCO3- [cytosol] + serotonin [extracellular] + S-glutathionyl-2-4-dinitrobenzene [cytosol] => HCO3- [extracellular] + serotonin [cytosol] + S-glutathionyl-2-4-dinitrobenzene [extracellular]
   Genes: SLC7A9 or SLCO1A2 or SLCO1B3
   Evidence: PMID 14579113
   MetaNetX MNXR106304 Closed in the default model.

262. Transport of 5Beta-Cholestane-3Alpha, 7Alpha, 12Alpha, 24S, 25-Pentol, Atiport with Bicarbonate
   HCO3- [extracellular] + 5beta-cholestane-3alpha,7alpha,12alpha,24s,25-pentol [cytosol] => HCO3- [cytosol] + 5beta-cholestane-3alpha,7alpha,12alpha,24s,25-pentol [extracellular]
   Evidence: PMID 9334206 Closed in the default model.

263. MAR01903
   HCO3- [cytosol] + serotonin [extracellular] + S-glutathionyl-ethacrynic acid [cytosol] => HCO3- [extracellular] + serotonin [cytosol] + S-glutathionyl-ethacrynic acid [extracellular]
   Genes: SLC7A9 or SLCO1A2 or SLCO1B3
   Evidence: PMID 14579113
   MetaNetX MNXR106305 Closed in the default model.

264. Malonate Transport, Antiport with Bicarbonate
   HCO3- [extracellular] + malonate [cytosol] => HCO3- [cytosol] + malonate [extracellular]
   Evidence: PMID 3627105 Closed in the default model.

265. MAR05432
   HCO3- [cytosol] + Na+ [cytosol] => HCO3- [extracellular] + Na+ [extracellular]
   Genes: SLC4A7
   MetaNetX MNXR100485

266. MAR05448
   HCO3- [cytosol] + 2 Na+ [cytosol] => HCO3- [extracellular] + 2 Na+ [extracellular]
   Genes: SLC4A4 or SLC4A5
   Evidence: PMID 14722772
   MetaNetX MNXR100573 Closed in the default model.

267. MAR06096
   HCO3- [cytosol] + thyroxine [extracellular] => HCO3- [extracellular] + thyroxine [cytosol]
   Genes: SLCO1A2 or SLCO4A1 or SLCO1B1 or SLCO1C1
   MetaNetX MNXR104855 Closed in the default model.

268. MAR06055
   thyroxine [cytosol] => thyroxine [extracellular]
   Genes: SLCO4A1 or SLCO1B1 or SLCO1C1 or SLC16A2 or SLCO3A1
   Evidence: PMID 12883891, 12856180, 11023036, 1554704, 18021224, 4553030, 793184, 8725559, 8781017, 12739169
   MetaNetX MNXR104856 Closed in the default model.

269. MAR06098
   HCO3- [cytosol] + triiodothyronine [extracellular] => HCO3- [extracellular] + triiodothyronine [cytosol]
   Genes: SLCO1A2 or SLCO4A1 or SLCO1B3 or SLCO1B1 or SLCO1C1
   MetaNetX MNXR104938 Closed in the default model.

270. MAR06056
   triiodothyronine [cytosol] => triiodothyronine [extracellular]
   Genes: SLC16A2
   Evidence: PMID 12883891, 12856180, 11023036, 1554704, 18021224, 4553030, 793184, 8725559, 8781017, 12739169
   MetaNetX MNXR104939 Closed in the default model.

271. MAR06797
   triiodothyronine [cytosol] => triiodothyronine [endoplasmic reticulum] Closed in the default model.

272. MAR06101
   HCO3- [cytosol] + prostaglandin E2 [extracellular] => HCO3- [extracellular] + prostaglandin E2 [cytosol]
   Genes: SLCO1A2 or SLCO4A1 or SLCO2A1 or SLCO3A1
   MetaNetX MNXR103201 Closed in the default model.

273. MAR08935
   ATP [cytosol] + H2O [cytosol] + prostaglandin E2 [cytosol] => ADP [cytosol] + H+ [cytosol] + Pi [cytosol] + prostaglandin E2 [extracellular]
   Genes: ABCC4
   MetaNetX MNXR103203 Closed in the default model.

274. MAR06246
   prostaglandin E2 [extracellular] => prostaglandin E2 [cytosol]
   Genes: SLC22A2 or SLC22A3 or SLCO2A1 or SLC22A1 or SLCO3A1
   Evidence: PMID 12883891, 12856180, 11023036, 1554704, 18021224, 4553030, 793184, 8725559, 8781017, 12739169
   Rhea 50985, 50984 Closed in the default model.

275. Transport of Prostaglandin E2, Endoplasmatic Reticulum, EC 6.2.1.2
   prostaglandin E2 [endoplasmic reticulum] <=> prostaglandin E2 [cytosol]
   Rhea 50987, 50984

276. MAR06103
   GSH [cytosol] + HCO3- [cytosol] + leukotriene C4 [extracellular] => GSH [extracellular] + HCO3- [extracellular] + leukotriene C4 [cytosol]
   Genes: SLCO1B1
   Evidence: PMID 11076394, 11076396, 14579113
   MetaNetX MNXR106095 Closed in the default model.

277. MAR01082
   leukotriene C4 [cytosol] => leukotriene C4 [extracellular]
   Genes: ABCC1
   Evidence: PMID 2753893, 10064732
   MetaNetX MNXR106233

278. MAR06126
   glutathionyl-leukotriene C4 [cytosol] + HCO3- [cytosol] + leukotriene C4 [extracellular] => glutathionyl-leukotriene C4 [extracellular] + HCO3- [extracellular] + leukotriene C4 [cytosol]
   Genes: SLCO1B1
   Evidence: PMID 14579113, 11076396
   MetaNetX MNXR106118 Closed in the default model.

279. MAR06127
   HCO3- [cytosol] + leukotriene C4 [extracellular] + S-glutathionyl-2-4-dinitrobenzene [cytosol] => HCO3- [extracellular] + leukotriene C4 [cytosol] + S-glutathionyl-2-4-dinitrobenzene [extracellular]
   Genes: SLCO1B1
   Evidence: PMID 14579113, 11076396
   MetaNetX MNXR106119 Closed in the default model.

280. MAR06128
   HCO3- [cytosol] + leukotriene C4 [extracellular] + S-glutathionyl-ethacrynic acid [cytosol] => HCO3- [extracellular] + leukotriene C4 [cytosol] + S-glutathionyl-ethacrynic acid [extracellular]
   Genes: SLCO1B1
   Evidence: PMID 14579113, 11076396
   MetaNetX MNXR106120 Closed in the default model.

281. MAR08551
   HCO3- [cytosol] + leukotriene C4 [extracellular] => HCO3- [extracellular] + leukotriene C4 [cytosol]
   Genes: SLCO1B3 or SLCO1B1
   MetaNetX MNXR101046

282. Leukotriene Transport by ABCa8
   ATP [cytosol] + H2O [cytosol] + leukotriene C4 [extracellular] => ADP [cytosol] + H+ [cytosol] + leukotriene C4 [cytosol] + Pi [cytosol]
   Genes: ABCA8
   Rhea 65961, 65960 Closed in the default model.

283. MAR06104
   bilirubin-bisglucuronoside [extracellular] + GSH [cytosol] + HCO3- [cytosol] => bilirubin-bisglucuronoside [cytosol] + GSH [extracellular] + HCO3- [extracellular]
   Genes: SLCO1B1
   Evidence: PMID 11076394, 11076396, 14579113
   MetaNetX MNXR106096 Closed in the default model.

284. MAR06250
   bilirubin-bisglucuronoside [cytosol] <=> bilirubin-bisglucuronoside [extracellular]
   Genes: SLC22A10
   Evidence: PMID 12883891, 12856180, 11023036, 1554704, 18021224, 4553030, 793184, 8725559, 8781017, 12739169
   MetaNetX MNXR96253

285. MAR06136
   bilirubin-bisglucuronoside [extracellular] + glutathionyl-leukotriene C4 [cytosol] + HCO3- [cytosol] => bilirubin-bisglucuronoside [cytosol] + glutathionyl-leukotriene C4 [extracellular] + HCO3- [extracellular]
   Genes: SLCO1B1
   Evidence: PMID 14579113, 11076396
   MetaNetX MNXR106127 Closed in the default model.

286. Glucuronidated Compound Transport
   bilirubin-bisglucuronoside [cytosol] <=> bilirubin-bisglucuronoside [endoplasmic reticulum]
   MetaNetX MNXR96253

287. MAR01895
   ATP [endoplasmic reticulum] + bilirubin-bisglucuronoside [endoplasmic reticulum] + H2O [endoplasmic reticulum] => ADP [endoplasmic reticulum] + bilirubin-bisglucuronoside [extracellular] + H+ [endoplasmic reticulum] + Pi [endoplasmic reticulum]
   Genes: ABCC2 or ABCC1 or ABCC3
   Evidence: PMID 16983557, 16847695
   MetaNetX MNXR96252 Closed in the default model.

288. MAR06137
   bilirubin-bisglucuronoside [extracellular] + HCO3- [cytosol] + S-glutathionyl-2-4-dinitrobenzene [cytosol] => bilirubin-bisglucuronoside [cytosol] + HCO3- [extracellular] + S-glutathionyl-2-4-dinitrobenzene [extracellular]
   Genes: SLCO1B1
   Evidence: PMID 14579113, 11076396
   MetaNetX MNXR106128 Closed in the default model.

289. MAR06138
   bilirubin-bisglucuronoside [extracellular] + HCO3- [cytosol] + S-glutathionyl-ethacrynic acid [cytosol] => bilirubin-bisglucuronoside [cytosol] + HCO3- [extracellular] + S-glutathionyl-ethacrynic acid [extracellular]
   Genes: SLCO1B1
   Evidence: PMID 14579113, 11076396
   MetaNetX MNXR106129 Closed in the default model.

290. MAR08631
   bilirubin-bisglucuronoside [extracellular] + HCO3- [cytosol] => bilirubin-bisglucuronoside [cytosol] + HCO3- [extracellular]
   Genes: SLCO1B1
   MetaNetX MNXR96251 Closed in the default model.

291. MAR06105
   GSH [cytosol] + HCO3- [cytosol] + thromboxane B2 [extracellular] => GSH [extracellular] + HCO3- [extracellular] + thromboxane B2 [cytosol]
   Genes: SLCO1B1
   Evidence: PMID 11076394, 11076396, 14579113
   MetaNetX MNXR106097 Closed in the default model.

292. MAR06253
   thromboxane B2 [cytosol] <=> thromboxane B2 [extracellular]
   Genes: SLC22A10
   Evidence: PMID 12883891, 12856180, 11023036, 1554704, 18021224, 4553030, 793184, 8725559, 8781017, 12739169
   Rhea 50995, 50992; MetaNetX MNXR106236

293. MAR06145
   glutathionyl-leukotriene C4 [cytosol] + HCO3- [cytosol] + thromboxane B2 [extracellular] => glutathionyl-leukotriene C4 [extracellular] + HCO3- [extracellular] + thromboxane B2 [cytosol]
   Genes: SLCO1B1
   Evidence: PMID 14579113, 11076396
   MetaNetX MNXR106136 Closed in the default model.

294. Transport of Thromboxane B2
   thromboxane B2 [cytosol] <=> thromboxane B2 [endoplasmic reticulum]
   Rhea 50995, 50992; MetaNetX MNXR106236

295. Transport of Thromboxane B2
   ATP [cytosol] + H2O [cytosol] + thromboxane B2 [cytosol] => ADP [cytosol] + H+ [cytosol] + Pi [cytosol] + thromboxane B2 [extracellular]
   Evidence: PMID 15070098
   MetaNetX MNXR163125 Closed in the default model.

296. MAR06146
   HCO3- [cytosol] + S-glutathionyl-2-4-dinitrobenzene [cytosol] + thromboxane B2 [extracellular] => HCO3- [extracellular] + S-glutathionyl-2-4-dinitrobenzene [extracellular] + thromboxane B2 [cytosol]
   Genes: SLCO1B1
   Evidence: PMID 14579113, 11076396
   MetaNetX MNXR106137 Closed in the default model.

297. MAR06147
   HCO3- [cytosol] + S-glutathionyl-ethacrynic acid [cytosol] + thromboxane B2 [extracellular] => HCO3- [extracellular] + S-glutathionyl-ethacrynic acid [extracellular] + thromboxane B2 [cytosol]
   Genes: SLCO1B1
   Evidence: PMID 14579113, 11076396
   MetaNetX MNXR106138 Closed in the default model.

Subsystem: Transport reactions